Burkholderiales bacterium 1_1_47 (cgj-tang/MAMBO_MCMC_run): Exchange/demand reaction
Organism: Burkholderiales bacterium
6 reactions and 100 genes.
The model file names no subsystems; reactions are grouped by the subsystem or pathway that their identifiers have in BiGG, VMH, KEGG or MetaCyc, so a group may be only a fragment of its pathway.

- ATP + H2O → ADP + H+ + phosphate in the cytosol. DM atp(c), no gene assigned.
- → DNA replication in the cytosol. DNA replication, encoded by 0000000.0.peg.118 [g509] and 0000000.0.peg.119 [g510] and 0000000.0.peg.1661 [g511] and 0000000.0.peg.1711 [g512] and 0000000.0.peg.1712 [g513] and 0000000.0.peg.1798 [g514] and 0000000.0.peg.1807 [g515] and 0000000.0.peg.1972 [g516] and 0000000.0.peg.259 [g517] and 0000000.0.peg.260 [g518] and 0000000.0.peg.261 [g519] and 0000000.0.peg.288 [g520] and 0000000.0.peg.341 [g521] and 0000000.0.peg.361 [g522] and 0000000.0.peg.387 [g523].
- → Protein biosynthesis in the cytosol. Protein biosynthesis, encoded by 0000000.0.peg.127 [g524] and 0000000.0.peg.1299 [g261] and 0000000.0.peg.1421 [g525] and 0000000.0.peg.1438 [g526] and 0000000.0.peg.1440 [g527] and 0000000.0.peg.1441 [g528] and 0000000.0.peg.1442 [g529] and 0000000.0.peg.1443 [g530] and 0000000.0.peg.1506 [g531] and 0000000.0.peg.1588 [g532] and 0000000.0.peg.1590 [g533] and 0000000.0.peg.1591 [g534] and 0000000.0.peg.1631 [g535] and 0000000.0.peg.1646 [g536] and 0000000.0.peg.1651 [g537] and 0000000.0.peg.1652 [g538] and 0000000.0.peg.1659 [g539] and 0000000.0.peg.167 [g540] and 0000000.0.peg.1800 [g541] and 0000000.0.peg.1891 [g542] and 0000000.0.peg.1977 [g543] and 0000000.0.peg.205 [g544] and 0000000.0.peg.206 [g545] and 0000000.0.peg.207 [g546] and 0000000.0.peg.2138 [g547] and 0000000.0.peg.2142 [g548] and 0000000.0.peg.2143 [g549] and 0000000.0.peg.2213 [g550] and 0000000.0.peg.2218 [g551] and 0000000.0.peg.2219 [g552] and 0000000.0.peg.223 [g553] and 0000000.0.peg.262 [g554] and 0000000.0.peg.355 [g555] and 0000000.0.peg.440 [g556] and 0000000.0.peg.443 [g557] and 0000000.0.peg.509 [g558] and 0000000.0.peg.616 [g559] and 0000000.0.peg.668 [g560] and 0000000.0.peg.672 [g561] and 0000000.0.peg.71 [g562] and 0000000.0.peg.719 [g563] and 0000000.0.peg.808 [g564] and 0000000.0.peg.92 [g565] and 0000000.0.peg.93 [g566] and 0000000.0.peg.934 [g567] and 0000000.0.peg.949 [g568] and 0000000.0.peg.950 [g569] and 0000000.0.peg.951 [g570] and 0000000.0.peg.954 [g571] and 0000000.0.peg.955 [g572] and 0000000.0.peg.958 [g573] and 0000000.0.peg.961 [g574] and 0000000.0.peg.962 [g575] and 0000000.0.peg.963 [g576] and 0000000.0.peg.964 [g577] and 0000000.0.peg.965 [g578] and 0000000.0.peg.966 [g579] and 0000000.0.peg.967 [g580] and 0000000.0.peg.968 [g581] and 0000000.0.peg.970 [g582] and 0000000.0.peg.971 [g583] and 0000000.0.peg.972 [g584] and 0000000.0.peg.973 [g585] and 0000000.0.peg.974 [g586] and 0000000.0.peg.975 [g587] and 0000000.0.peg.976 [g588] and 0000000.0.peg.977 [g589] and 0000000.0.peg.978 [g590] and 0000000.0.peg.979 [g591] and 0000000.0.peg.980 [g592] and 0000000.0.peg.982 [g593] and 0000000.0.peg.983 [g594] and 0000000.0.peg.985 [g595] and 0000000.0.peg.986 [g596] and 0000000.0.peg.988 [g597].
- → RNA transcription in the cytosol. RNA transcription, encoded by 0000000.0.peg.1091 [g608] and 0000000.0.peg.165 [g609] and 0000000.0.peg.1663 [g610] and 0000000.0.peg.184 [g611] and 0000000.0.peg.492 [g612] and 0000000.0.peg.517 [g613] and 0000000.0.peg.670 [g614] and 0000000.0.peg.952 [g615] and 0000000.0.peg.953 [g616] and 0000000.0.peg.987 [g617].
Boundary reactions, cytosol, leaves the system: 5-deoxyribose.
Boundary reactions, extracellular, leaves the system: Lead.

Genes: 0000000.0.peg.118, 0000000.0.peg.119, 0000000.0.peg.1661, 0000000.0.peg.1711, 0000000.0.peg.1712, 0000000.0.peg.1798, 0000000.0.peg.1807, 0000000.0.peg.1972, 0000000.0.peg.259, 0000000.0.peg.260, 0000000.0.peg.261, 0000000.0.peg.288, 0000000.0.peg.341, 0000000.0.peg.361, 0000000.0.peg.387, 0000000.0.peg.127, 0000000.0.peg.1299, 0000000.0.peg.1421, 0000000.0.peg.1438, 0000000.0.peg.1440, 0000000.0.peg.1441, 0000000.0.peg.1442, 0000000.0.peg.1443, 0000000.0.peg.1506, 0000000.0.peg.1588, 0000000.0.peg.1590, 0000000.0.peg.1591, 0000000.0.peg.1631, 0000000.0.peg.1646, 0000000.0.peg.1651, 0000000.0.peg.1652, 0000000.0.peg.1659, 0000000.0.peg.167, 0000000.0.peg.1800, 0000000.0.peg.1891, 0000000.0.peg.1977, 0000000.0.peg.205, 0000000.0.peg.206, 0000000.0.peg.207, 0000000.0.peg.2138, 0000000.0.peg.2142, 0000000.0.peg.2143, 0000000.0.peg.2213, 0000000.0.peg.2218, 0000000.0.peg.2219, 0000000.0.peg.223, 0000000.0.peg.262, 0000000.0.peg.355, 0000000.0.peg.440, 0000000.0.peg.443, 0000000.0.peg.509, 0000000.0.peg.616, 0000000.0.peg.668, 0000000.0.peg.672, 0000000.0.peg.71, 0000000.0.peg.719, 0000000.0.peg.808, 0000000.0.peg.92, 0000000.0.peg.93, 0000000.0.peg.934, 0000000.0.peg.949, 0000000.0.peg.950, 0000000.0.peg.951, 0000000.0.peg.954, 0000000.0.peg.955, 0000000.0.peg.958, 0000000.0.peg.961, 0000000.0.peg.962, 0000000.0.peg.963, 0000000.0.peg.964, 0000000.0.peg.965, 0000000.0.peg.966, 0000000.0.peg.967, 0000000.0.peg.968, 0000000.0.peg.970, 0000000.0.peg.971, 0000000.0.peg.972, 0000000.0.peg.973, 0000000.0.peg.974, 0000000.0.peg.975, 0000000.0.peg.976, 0000000.0.peg.977, 0000000.0.peg.978, 0000000.0.peg.979, 0000000.0.peg.980, 0000000.0.peg.982, 0000000.0.peg.983, 0000000.0.peg.985, 0000000.0.peg.986, 0000000.0.peg.988, 0000000.0.peg.1091, 0000000.0.peg.165, 0000000.0.peg.1663, 0000000.0.peg.184, 0000000.0.peg.492, 0000000.0.peg.517, 0000000.0.peg.670, 0000000.0.peg.952, 0000000.0.peg.953, 0000000.0.peg.987